# Lysosome - Streptococcus pneumoniae SPN034156 (serotype 3)
KEGG pathway spne04142
Organism: Streptococcus pneumoniae SPN034156 (serotype 3) (Prokaryotes > Bacteria > Bacilli > Streptococcus)
The steps and any description are KEGG's general ones. This genome's genes are matched to them by orthology.
Class: Cellular Processes > Transport and catabolism

Genes
- nanB (SPN034156_05700): sialidase B precursor (neuraminidase B) [K01186; EC 3.2.1.18]
- nanA (SPN034156_05750): sialidase A (neuraminidase A) [K01186; EC 3.2.1.18]
- SPN034156_09740: putative fucosidase [K01206; EC 3.2.1.51]
- gcnA (SPN034156_09690): N-acetyl-beta-D-glucosaminidase [K12373; EC 3.2.1.52]
- strH (SPN034156_11630): beta-N-acetylhexosaminidase precursor (ec 3.2.1.52) (sortase-sorted) [K12373; EC 3.2.1.52]
